Galactose metabolism in Clostridium saccharoperbutylacetonicum N1-4(HMT)
Subsystem of Path2Models BMID000000142077, a genome-scale metabolic model of Clostridium saccharoperbutylacetonicum N1-4(HMT). It holds 24 reactions and 25 genes.
The model assigns no subsystems; reactions are grouped by the KEGG pathway of their KEGG reaction, so a group may be only a fragment of its pathway. Arrows are two-way because the pipeline did not curate directions.

1. alpha-D-Glucose 1-phosphate 1,6-phosphomutase (MNXR34277_i), EC 5.4.2.10, 5.4.2.2, 5.4.2.5, 5.4.2.6, 5.4.2.8
   alpha-D-glucose 6-phosphate(2-) <=> alpha-D-glucose 1-phosphate(2-)  (intracellular)
   Genes: Cspa_c10680

2. UTP:alpha-D-glucose-1-phosphate uridylyltransferase (MNXR37123_i), EC 2.7.7.9
   H(+) + diphosphate(3-) + UDP-D-glucose(2-) <=> H(+) + UTP (3-) + alpha-D-glucose 1-phosphate(2-)  (intracellular)
   Genes: Cspa_c12190 or Cspa_c53460

3. UDP-glucose:alpha-D-galactose-1-phosphate uridylyltransferase (MNXR56013_i), EC 2.7.7.12
   alpha-D-galactose 1-phosphate(2-) + UDP-D-glucose(2-) <=> alpha-D-glucose 1-phosphate(2-) + UDP-alpha-D-galactose  (intracellular)
   Genes: Cspa_c46560

4. UDP-glucose 4-epimerase (MNXR55998_i), EC 5.1.3.2
   UDP-D-glucose(2-) <=> UDP-alpha-D-galactose  (intracellular)
   Genes: Cspa_c19760 or Cspa_c40170 or Cspa_c46550 or Cspa_c53510

5. UTP:alpha-D-galactose-1-phosphate uridylyltransferase (MNXR55540_i), EC 2.7.7.10
   H(+) + diphosphate(3-) + UDP-alpha-D-galactose <=> H(+) + UTP (3-) + alpha-D-galactose 1-phosphate(2-)  (intracellular)
   Genes: Cspa_c46560

6. ATP:D-galactose 1-phosphotransferase (MNXR32659_i), EC 2.7.1.6
   H(+) + alpha-D-galactose 1-phosphate(2-) + ADP <=> ATP + D-galactopyranose  (intracellular)
   Genes: Cspa_c46540

7. R03634 (MNXR35877_i), EC 3.2.1.22
   raffinose + D-galactopyranose <=> stachyose + H2O  (intracellular)
   Genes: Cspa_c08150 or Cspa_c23080

8. Stachyose fructohydrolase (MNXR59507_i), EC 3.2.1.26
   stachyose + H2O <=> beta-D-fructofuranose + manninotriose  (intracellular)
   Genes: Cspa_c56600

9. R05549 (MNXR59878_i), EC 3.2.1.22
   melibiose + D-galactopyranose <=> manninotriose + H2O  (intracellular)
   Genes: Cspa_c08150 or Cspa_c23080

10. sucrose glucohydrolase (MNXR55928_i), EC 3.2.1.10, 3.2.1.20, 3.2.1.26, 3.2.1.48
   sucrose + H2O <=> beta-D-fructofuranose + D-glucopyranose  (intracellular)
   Genes: Cspa_c41650 or Cspa_c48820 or Cspa_c48840 or Cspa_c17490 or Cspa_c49840

11. Raffinose fructohydrolase (MNXR55876_i), EC 3.2.1.26
   H2O + raffinose <=> melibiose + beta-D-fructofuranose  (intracellular)
   Genes: Cspa_c56600

12. melibiose galactohydrolase (MNXR31035_i), EC 3.2.1.20, 3.2.1.22
   melibiose + H2O <=> D-glucopyranose + D-galactopyranose  (intracellular)
   Genes: Cspa_c08150 or Cspa_c23080

13. Raffinose galactohydrolase (MNXR32322_i), EC 3.2.1.22
   H2O + raffinose <=> sucrose + D-galactopyranose  (intracellular)
   Genes: Cspa_c08150 or Cspa_c23080

14. Galactosylglycerol galactohydrolase (MNXR31560_i), EC 3.2.1.22
   H2O + 3-beta-D-galactosyl-sn-glycerol <=> alditol + D-galactopyranose  (intracellular)
   Genes: Cspa_c08150 or Cspa_c23080

15. Epimelibiose galactohydrolase (MNXR31168_i), EC 3.2.1.22
   H2O + Epimelibiose <=> D-mannopyranose + D-galactopyranose  (intracellular)
   Genes: Cspa_c08150 or Cspa_c23080

16. Melibiitol galactohydrolase (MNXR55703_i), EC 3.2.1.22
   H2O + 1-O-β-D-glucopyranosyl-D-mannitol <=> D-glucitol + D-galactopyranose  (intracellular)
   Genes: Cspa_c08150 or Cspa_c23080

17. 3-O-alpha-D-Galactosyl-1D-myo-inositol galactohydrolase (MNXR31508_i), EC 3.2.1.22
   H2O + alpha-D-galactosyl-(1->3)-1D-myo-inositol <=> myo-inositol + D-galactopyranose  (intracellular)
   Genes: Cspa_c08150 or Cspa_c23080

18. Galactan galactohydrolase (MNXR59222_i), EC 3.2.1.23
   H2O + galactan <=> galactan + D-galactopyranose  (intracellular)
   Genes: Cspa_c08280

19. UTP:D-Tagatose 6-phosphate 1-phosphotransferase (MNXR59464_i), EC 2.7.1.11
   2 H(+) + D-tagatose 1,6-bisphosphate + UDP <=> UTP (3-) + D-tagatofuranose 6-phosphate(2-)  (intracellular)
   Genes: Cspa_c10840 or Cspa_c51240 or Cspa_c55060

20. ATP:D-tagatose-6-phosphate 1-phosphotransferase (MNXR4173_i), EC 2.7.1.11, 2.7.1.144, 2.7.1.145, 2.7.1.56
   H(+) + D-tagatose 1,6-bisphosphate + ADP <=> ATP + D-tagatofuranose 6-phosphate(2-)  (intracellular)
   Genes: Cspa_c10840 or Cspa_c51240 or Cspa_c55060

21. CTP:D-Tagatose 6-phosphate 1-phosphotransferase (MNXR59463_i), EC 2.7.1.11
   2 H(+) + D-tagatose 1,6-bisphosphate + CDP <=> CTP(3-) + D-tagatofuranose 6-phosphate(2-)  (intracellular)
   Genes: Cspa_c10840 or Cspa_c51240 or Cspa_c55060

22. ITP:D-Tagatose 6-phosphate 1-phosphotransferase (MNXR59465_i), EC 2.7.1.11
   2 H(+) + D-tagatose 1,6-bisphosphate + IDP <=> ITP(3-) + D-tagatofuranose 6-phosphate(2-)  (intracellular)
   Genes: Cspa_c10840 or Cspa_c51240 or Cspa_c55060

23. ATP:alpha-D-glucose 6-phosphotransferase (MNXR14890_i), EC 2.7.1.1, 2.7.1.2
   H(+) + alpha-D-glucose 6-phosphate(2-) + ADP <=> ATP + alpha-D-glucose  (intracellular)
   Genes: Cspa_c40960 or Cspa_c43050 or Cspa_c52690 or Cspa_c55570

24. alpha-D-Glucose 6-phosphate phosphohydrolase (MNXR14892_i), EC 3.1.3.9
   H2O + alpha-D-glucose 6-phosphate(2-) <=> phosphate + alpha-D-glucose  (intracellular)
   Genes: Cspa_c40960 or Cspa_c43050 or Cspa_c52690 or Cspa_c55570